Model Exported from COBRA Toolbox (emilpaulitz/PCM): Oxidative phosphate pentose cycle
Organism: an organism or community that the file does not name
7 reactions and 22 genes.

1. alpha-D-Glucose 6-phosphate ketol-isomerase, EC 5.3.1.9, 5.1.3.15
   alpha-D-Glucose 6-phosphate ⇌ 2 H+, proton + beta-D-glucose 6-phosphate  (chloroplast)
   Genes: LOC120000782 or LOC120011417 or lcl_NC_052237.1_prot_XP_038704839.1_1564 or lcl_NC_052237.1_prot_XP_038704840.1_1565 or lcl_NC_052243.1_prot_XP_038718452.1_1653

2. D-xylulose-5-phosphate:thiamin diphosphate glycolaldehydetransferase;, EC 2.2.1.1
   ThPP, Thiamine pyrophosphate + 2 H+, proton + Xylulose 5-phosphate ⇌ Glyceraldehyde 3-phosphate + alpha,beta-Dihydroxyethyl-TPP  (chloroplast)
   Genes: LOC119982454 or LOC119984335 or lcl_NC_052248.1_prot_XP_038681762.1_840 or lcl_NC_052249.1_prot_XP_038684162.1_544

3. D-sedoheptulose-7-phosphate:thiamin diphosphate glycolaldehydetransferase, EC 2.2.1.1
   ThPP, Thiamine pyrophosphate + 2 H+, proton + Sedoheptulose 7-phosphate ⇌ D-Ribose 5-phosphate + alpha,beta-Dihydroxyethyl-TPP  (chloroplast)
   Genes: LOC119982454 or LOC119984335 or lcl_NC_052248.1_prot_XP_038681762.1_840 or lcl_NC_052249.1_prot_XP_038684162.1_544

4. D-ribose-5-phosphate aldose-ketose-isomerase, EC 5.3.1.6
   D-Ribose 5-phosphate ⇌ Ribulose 5-phosphate  (chloroplast)
   Genes: LOC120010046 or LOC120010804

5. D-Ribulose-5-phosphate 3-epimerase, EC 5.1.3.1
   Ribulose 5-phosphate ⇌ Xylulose 5-phosphate  (chloroplast)
   Genes: LOC119981440 or LOC120016703 or lcl_NC_052246.1_prot_XP_038725534.1_301 or lcl_NC_052246.1_prot_XP_038725535.1_302 or lcl_NC_052247.1_prot_XP_038680488.1_1018 or lcl_NC_052247.1_prot_XP_038680489.1_1019

6. beta-D-glucose-6-phosphate:NADP+ 1-oxoreductase, EC 1.1.1.49
   NADP+ + beta-D-glucose 6-phosphate → NADPH + H+, proton + Glucono-delta-lactone-6-phosphate  (chloroplast)
   Genes: LOC120000208 or lcl_NC_052237.1_prot_XP_038704088.1_565 or lcl_NC_052237.1_prot_XP_038704089.1_564 or lcl_NC_052237.1_prot_XP_038704144.1_951 or lcl_NC_052237.1_prot_XP_038704145.1_950

7. alpha-D-Glucose 6-phosphate ketol-isomerase, EC 5.3.1.9
   alpha-D-Glucose 6-phosphate ⇌ D-Fructose 6-phosphate  (chloroplast)
   Genes: LOC120000782 or LOC120011417 or lcl_NC_052237.1_prot_XP_038704839.1_1564 or lcl_NC_052237.1_prot_XP_038704840.1_1565 or lcl_NC_052243.1_prot_XP_038718452.1_1653